Methionine Metabolism in Escherichia coli str. K-12 substr. MG1655
Subsystem of ReBMSucc (HelgeMonsson/MasterThesis), a genome-scale metabolic model of Escherichia coli str. K-12 substr. MG1655. It holds 19 reactions and 20 genes.
The model file names no subsystems; reactions are grouped by the subsystem or pathway that their identifiers have in BiGG, VMH, KEGG or MetaCyc, so a group may be only a fragment of its pathway.

1. Homoserine O-succinyltransferase, EC 2.3.1.46
   L-Homoserine + Succinyl-CoA -> Coenzyme A + O-Succinyl-L-homoserine  (cytosol)
   Genes: metA [b4013]

2. O-succinylhomoserine lyase (L-cysteine), EC 2.5.1.48
   L-Cysteine + O-Succinyl-L-homoserine -> L-Cystathionine + H+ + Succinate  (cytosol)
   Genes: metB [b3939]

3. Cystathionine b-lyase, EC 4.4.1.8
   L-Cystathionine + H2O -> L-Homocysteine + Ammonium + Pyruvate  (cytosol)
   Genes: metC [b3008] or malY [b1622]

4. Homocysteine S-methyltransferase, EC 2.1.1, 2.1.1.10
   S-Adenosyl-L-methionine + L-Homocysteine -> S-Adenosyl-L-homocysteine + H+ + L-Methionine  (cytosol)
   Genes: mmuM [b0261]

5. S-adenosylhomocysteine nucleosidase, EC 3.2.2.9
   S-Adenosyl-L-homocysteine + H2O -> Adenine + S-Ribosyl-L-homocysteine  (cytosol)
   Genes: mtn [b0159]

6. S-ribosylhomocysteine cleavage enzyme, EC 4.4.1.21
   S-Ribosyl-L-homocysteine -> 4,5-dihydroxy-2,3-pentanedione + L-Homocysteine  (cytosol)
   Genes: luxS [b2687]

7. Autoinducer-2 kinase
   ATP + 4,5-dihydroxy-2,3-pentanedione -> ADP + (4S)-4-hydroxy-5-phosphonooxypentane-2,3-dione + H+  (cytosol)
   Genes: lsrK [b1511]

8. Phospho-AI-2 isomerase
   (4S)-4-hydroxy-5-phosphonooxypentane-2,3-dione -> 3-hydroxy-5-phosphonooxypentane-2,4-dione  (cytosol)
   Genes: lsrG [b1518]

9. 3-hydroxy-2,4-pentadione 5-phosphate thiolase
   Coenzyme A + 3-hydroxy-5-phosphonooxypentane-2,4-dione -> Acetyl-CoA + Dihydroxyacetone phosphate  (cytosol)
   Genes: lsrF [b1517]

10. L-amino acid N-acyltransferase
   Acetyl-CoA + L-Methionine <-> N-Acetylmethionine + Coenzyme A + H+  (cytosol)
   Genes: mnaT [b1448]

11. 4,5-dihydroxy-2,3-pentanedione cyclization (spontaneous)
   4,5-dihydroxy-2,3-pentanedione -> (2R,4S)-2-methyl-2,4-dihydroxydihydrofuran-3-one  (cytosol)
   Genes: none (spontaneous)

12. (2R,4S)-2-methyl-2,3,3,4-tetrahydroxytetrahydrofuran synthesis (spontaneous)
   H2O + (2R,4S)-2-methyl-2,4-dihydroxydihydrofuran-3-one -> (2R,4S)-2-methyl-2,3,3,4-tetrahydroxytetrahydrofuran  (cytosol)
   Genes: none (spontaneous)

13. Homocysteine Methyltransferase, EC 2.1.1.10
   L-Homocysteine + S-Methyl-L-methionine -> H+ + 2 L-Methionine  (cytosol)
   Genes: mmuM [b0261]

14. Methionine adenosyltransferase, EC 2.5.1.6
   ATP + H2O + L-Methionine -> S-Adenosyl-L-methionine + Phosphate + Diphosphate  (cytosol)
   Genes: metK [b2942]

15. Methionine oxidation (spontaneous)
   Hydrogen peroxide + L-Methionine -> H2O + L-Methionine Sulfoxide  (cytosol)
   Genes: none (spontaneous)

16. L-methionine-S-oxide reductase, EC 1.8.4.13, 1.8.4.14
   L-Methionine Sulfoxide + Reduced thioredoxin -> H2O + L-Methionine + Oxidized thioredoxin  (cytosol)
   Genes: (trxC [b2582] and msrA [b4219]) or (trxA [b3781] and msrA [b4219]) or (bisC [b3551] and trxC [b2582]) or (bisC [b3551] and trxA [b3781])

17. Methionine oxidation 2 (spontaneous)
   Hydrogen peroxide + L-Methionine -> H2O + L-methionine-R-sulfoxide  (cytosol)
   Genes: none (spontaneous)

18. L-methionine-R-sulfoxide reductase, EC 1.8.4.14
   L-methionine-R-sulfoxide + Reduced thioredoxin -> H2O + L-Methionine + Oxidized thioredoxin  (cytosol)
   Genes: (trxC [b2582] and msrB [b1778]) or (trxA [b3781] and msrB [b1778]) or (msrC [b1832] and trxA [b3781]) or (msrC [b1832] and trxC [b2582])

19. Methionine synthase, EC 2.1.1.13
   5-Methyltetrahydrofolate + L-Homocysteine -> H+ + L-Methionine + 5,6,7,8-Tetrahydrofolate  (cytosol)
   Genes: metH [b4019] or metE [b3829]